# Metabolic pathways - Acuticoccus sp. I52.16.1 (part 3 of 9)
KEGG pathway acut01100
Organism: Acuticoccus sp. I52.16.1 (Prokaryotes > Bacteria > Alphaproteobacteria > Acuticoccus)
Projected from a reference pathway through KEGG orthologs, so not all of it need apply to this organism.

Lipoic acid biosynthesis, plants and bacteria, octanoyl-ACP => dihydrolipoyl-E2/H (module M00881, complete in this genome)
Step 1: Octanoyl-[acp] <=> [Lipoyl-carrier protein E2]-N6-octanoyl-L-lysine. Octanoyl-[acp] + Lipoyl-carrier protein E2 <=> [Lipoyl-carrier protein E2]-N6-octanoyl-L-lysine + Acyl-carrier protein (R12427, EC 2.3.1.181). Catalysed by lipoyl(octanoyl) transferase: lipB (MRB58_20550).
Step 2: [Lipoyl-carrier protein E2]-N6-octanoyl-L-lysine <=> Enzyme N6-(dihydrolipoyl)lysine. [Lipoyl-carrier protein E2]-N6-octanoyl-L-lysine + [Fe-S] cluster scaffold protein carrying a [4Fe-4S]2+ cluster + 2 S-Adenosyl-L-methionine + 2 Reduced [2Fe-2S] ferredoxin + 8 H+ <=> Enzyme N6-(dihydrolipoyl)lysine + [Fe-S] cluster scaffold protein + 2 Hydrogen sulfide + 4 Fe2+ + 2 L-Methionine + 2 5'-Deoxyadenosine + 2 Oxidized [2Fe-2S] ferredoxin (R12423, EC 2.8.1.8). Catalysed by lipoyl synthase: lipA (MRB58_05825).
Step 3: From the substrate of step 1: Octanoyl-[acp] <=> [Glycine cleavage system H]-N6-octanoyl-L-lysine. Octanoyl-[acp] + Glycine cleavage system H <=> [Glycine cleavage system H]-N6-octanoyl-L-lysine + Acyl-carrier protein (R12428, EC 2.3.1.181). Catalysed by lipoyl(octanoyl) transferase: lipB.
Step 4: [Glycine cleavage system H]-N6-octanoyl-L-lysine <=> Dihydrolipoylprotein. [Glycine cleavage system H]-N6-octanoyl-L-lysine + [Fe-S] cluster scaffold protein carrying a [4Fe-4S]2+ cluster + 2 S-Adenosyl-L-methionine + 2 Reduced [2Fe-2S] ferredoxin + 8 H+ <=> Dihydrolipoylprotein + [Fe-S] cluster scaffold protein + 2 Hydrogen sulfide + 4 Fe2+ + 2 L-Methionine + 2 5'-Deoxyadenosine + 2 Oxidized [2Fe-2S] ferredoxin (R12424, EC 2.8.1.8). Catalysed by lipoyl synthase: lipA.

Guanine ribonucleotide degradation, GMP => Urate (module M00959, complete in this genome)
Step 1: GMP <=> Guanosine. GMP + H2O <=> Guanosine + Orthophosphate (R01227, EC 3.1.3.5). Catalysed by 5'/3'-nucleotidase: surE.
Step 2: Guanosine <=> Guanine. Guanosine + Orthophosphate <=> Guanine + alpha-D-Ribose 1-phosphate (R02147, EC 2.4.2.1). Catalysed by purine-nucleoside/S-methyl-5'-thioadenosine phosphorylase / adenosine deaminase: pgeF.
Step 3: Guanine <=> Xanthine. Guanine + H2O <=> Xanthine + Ammonia (R01676, EC 3.5.4.3). Catalysed by guanine deaminase: MRB58_09205.
Step 4: Xanthine <=> Urate. Reaction R02103 (MRB58_14575, MRB58_19050, MRB58_20050, MRB58_14580, MRB58_19045, MRB58_20055, xdhA, xdhB, paoA, MRB58_19040, MRB58_20060), as in step 7 of module M00958.

Astaxanthin biosynthesis, beta-carotene => astaxanthin (module M01044, complete in this genome)
Step 1: beta-Carotene <=> Echinenone. beta-Carotene + 2 Reduced acceptor + 2 Oxygen <=> Echinenone + 2 Acceptor + 3 H2O (R05345, EC 1.14.99.63). Catalysed by beta-carotene/zeaxanthin 4-ketolase: MRB58_16345.
Step 2: Echinenone <=> Canthaxanthin. Echinenone + 2 Reduced acceptor + 2 Oxygen <=> Canthaxanthin + 2 Acceptor + 3 H2O (R07563, EC 1.14.99.63). Catalysed by beta-carotene/zeaxanthin 4-ketolase: MRB58_16345.
Step 3: Canthaxanthin <=> Phoenicoxanthin. Canthaxanthin + 2 Reduced ferredoxin + H+ + Oxygen <=> Phoenicoxanthin + 2 Oxidized ferredoxin + H2O (R07568, EC 1.14.15.24). Catalysed by beta-carotene 3-hydroxylase: MRB58_16340.
Step 4: Phoenicoxanthin <=> Astaxanthin. Phoenicoxanthin + 2 Reduced ferredoxin + H+ + Oxygen <=> Astaxanthin + 2 Oxidized ferredoxin + H2O (R07572, EC 1.14.15.24). Catalysed by beta-carotene 3-hydroxylase: MRB58_16340.

Zeaxanthin biosynthesis, lycopene => beta-carotene => zeaxanthin (module M01045, complete in this genome)
Step 1: Lycopene <=> gamma-Carotene (R05341, EC 5.5.1.19). Catalysed by lycopene beta-cyclase: crtY (MRB58_16350).
Step 2: gamma-Carotene <=> beta-Carotene (R03824, EC 5.5.1.19). Catalysed by lycopene beta-cyclase: crtY.
Step 3: beta-Carotene => beta-Cryptoxanthin. beta-Carotene + 2 Reduced ferredoxin + H+ + Oxygen <=> beta-Cryptoxanthin + 2 Oxidized ferredoxin + H2O (R07558, EC 1.14.15.24). Catalysed by beta-carotene 3-hydroxylase: MRB58_16340.
Step 4: beta-Cryptoxanthin => Zeaxanthin. beta-Cryptoxanthin + 2 Reduced ferredoxin + H+ + Oxygen <=> Zeaxanthin + 2 Oxidized ferredoxin + H2O (R07559, EC 1.14.15.24). Catalysed by beta-carotene 3-hydroxylase: MRB58_16340.

Serine biosynthesis, glycerate-3P => serine (module M00020, complete in this genome)
Step 1: 3-Phospho-D-glycerate <=> 3-Phosphonooxypyruvate. 3-Phospho-D-glycerate + NAD+ <=> 3-Phosphonooxypyruvate + NADH + H+ (R01513, EC 1.1.1.95). Catalysed by D-3-phosphoglycerate dehydrogenase / 2-oxoglutarate reductase: MRB58_06215, serA (MRB58_13770), MRB58_24565.
Step 2: 3-Phosphonooxypyruvate <=> O-Phospho-L-serine. O-Phospho-L-serine + 2-Oxoglutarate <=> 3-Phosphonooxypyruvate + L-Glutamate (R04173, EC 2.6.1.52). Catalysed by phosphoserine aminotransferase: MRB58_13775.
Step 3: O-Phospho-L-serine <=> L-Serine. O-Phospho-L-serine + H2O <=> L-Serine + Orthophosphate (R00582, EC 3.1.3.3). Catalysed by phosphoserine phosphatase: serB (MRB58_16165).

Proline biosynthesis, glutamate => proline (module M00015, complete in this genome)
Step 1: L-Glutamate <=> L-Glutamyl 5-phosphate. ATP + L-Glutamate <=> ADP + L-Glutamyl 5-phosphate (R00239, EC 2.7.2.11). Catalysed by glutamate 5-kinase: proB (MRB58_21830).
Step 2: L-Glutamyl 5-phosphate <=> L-Glutamate 5-semialdehyde. L-Glutamate 5-semialdehyde + Orthophosphate + NADP+ <=> L-Glutamyl 5-phosphate + NADPH + H+ (R03313, EC 1.2.1.41). Catalysed by glutamate-5-semialdehyde dehydrogenase: MRB58_21835.
Step 3: L-Glutamate 5-semialdehyde <=> (S)-1-Pyrroline-5-carboxylate. L-Glutamate 5-semialdehyde <=> (S)-1-Pyrroline-5-carboxylate + H2O (R03314). Non-enzymatic.
Step 4: (S)-1-Pyrroline-5-carboxylate <=> L-Proline. L-Proline + NADP+ <=> (S)-1-Pyrroline-5-carboxylate + NADPH + H+ (R01251, EC 1.5.1.2). Catalysed by pyrroline-5-carboxylate reductase: proC (MRB58_18790).

Propanoyl-CoA metabolism, propanoyl-CoA => succinyl-CoA (module M00741, complete in this genome)
Step 1: Propanoyl-CoA <=> (S)-Methylmalonyl-CoA. ATP + Propanoyl-CoA + HCO3- <=> ADP + Orthophosphate + (S)-Methylmalonyl-CoA (R01859, EC 6.4.1.3). Catalysed by propionyl-CoA carboxylase alpha subunit: MRB58_10350, MRB58_17735; propionyl-CoA carboxylase beta subunit: MRB58_10345, MRB58_17765.
Step 2: (S)-Methylmalonyl-CoA <=> (R)-Methylmalonyl-CoA. (R)-Methylmalonyl-CoA <=> (S)-Methylmalonyl-CoA (R02765, EC 5.1.99.1). Catalysed by methylmalonyl-CoA/ethylmalonyl-CoA epimerase: mce (MRB58_20705).
Step 3: (R)-Methylmalonyl-CoA <=> Succinyl-CoA (R00833, EC 5.4.99.2). Catalysed by methylmalonyl-CoA mutase: MRB58_04625, scpA (MRB58_04630).

UDP-Glc biosynthesis, Glc => UDP-Glc (module M00549, complete in this genome)
Step 1: alpha-D-Glucose <=> alpha-D-Glucose 6-phosphate. ATP + alpha-D-Glucose <=> ADP + alpha-D-Glucose 6-phosphate (R01786, EC 2.7.1.2). Catalysed by glucokinase: glk (MRB58_02605).
Step 2: alpha-D-Glucose 6-phosphate <=> D-Glucose 1-phosphate. D-Glucose 1-phosphate <=> alpha-D-Glucose 6-phosphate (R00959, EC 5.4.2.2). Catalysed by phosphomannomutase / phosphoglucomutase: MRB58_03475.
Step 3: D-Glucose 1-phosphate <=> UDP-glucose. UTP + D-Glucose 1-phosphate <=> Diphosphate + UDP-glucose (R00289, EC 2.7.7.9). Catalysed by UTP--glucose-1-phosphate uridylyltransferase: galU (MRB58_19180).

Betaine biosynthesis, choline => betaine (module M00555, complete in this genome)
Step 1: Choline <=> Betaine aldehyde. Choline + Acceptor <=> Betaine aldehyde + Reduced acceptor (R01025, EC 1.1.99.1). Catalysed by choline dehydrogenase: betA (MRB58_07370).
Step 2: Betaine aldehyde <=> Betaine. Betaine aldehyde + NAD+ + H2O <=> Betaine + NADH + 2 H+ (R02565, EC 1.2.1.8). Catalysed by betaine-aldehyde dehydrogenase: betB (MRB58_07375). Alternatively: Betaine aldehyde + NADP+ + H2O <=> Betaine + NADPH + 2 H+ (R02566, EC 1.2.1.8). Catalysed by betaine-aldehyde dehydrogenase: betB.

Pentose phosphate pathway, archaea, fructose-6P => ribose-5P (module M00580, complete in this genome)
Step 1: D-Fructose 6-phosphate <=> D-arabino-Hex-3-ulose 6-phosphate. D-arabino-Hex-3-ulose 6-phosphate <=> D-Fructose 6-phosphate (R05339, EC 5.3.1.27). Catalysed by 3-hexulose-6-phosphate synthase / 6-phospho-3-hexuloisomerase: MRB58_00780.
Step 2: D-arabino-Hex-3-ulose 6-phosphate <=> D-Ribulose 5-phosphate. D-Ribulose 5-phosphate + Formaldehyde <=> D-arabino-Hex-3-ulose 6-phosphate (R05338, EC 4.1.2.43). Catalysed by 3-hexulose-6-phosphate synthase / 6-phospho-3-hexuloisomerase: MRB58_00780.
Step 3: D-Ribulose 5-phosphate <=> D-Ribose 5-phosphate. Reaction R01056 (rpiA), as in step 5 of module M00007.

Phosphatidylcholine (PC) biosynthesis, PE => PC (module M00091, complete in this genome)
Step 1: Phosphatidylethanolamine <=> Phosphatidyl-N-methylethanolamine. S-Adenosyl-L-methionine + Phosphatidylethanolamine <=> S-Adenosyl-L-homocysteine + Phosphatidyl-N-methylethanolamine (R02056, EC 2.1.1.17). Catalysed by phosphatidylethanolamine/phosphatidyl-N-methylethanolamine N-methyltransferase: MRB58_07145, MRB58_17535.
Step 2: Phosphatidyl-N-methylethanolamine <=> Phosphatidyl-N-dimethylethanolamine. S-Adenosyl-L-methionine + Phosphatidyl-N-methylethanolamine <=> S-Adenosyl-L-homocysteine + Phosphatidyl-N-dimethylethanolamine (R03424, EC 2.1.1.71). Catalysed by phosphatidylethanolamine/phosphatidyl-N-methylethanolamine N-methyltransferase: MRB58_07145, MRB58_17535.
Step 3: Phosphatidyl-N-dimethylethanolamine <=> Phosphatidylcholine. S-Adenosyl-L-methionine + Phosphatidyl-N-dimethylethanolamine <=> S-Adenosyl-L-homocysteine + Phosphatidylcholine (R01320, EC 2.1.1.71). Catalysed by phosphatidylethanolamine/phosphatidyl-N-methylethanolamine N-methyltransferase: MRB58_07145, MRB58_17535.

Arginine biosynthesis, ornithine => arginine (module M00844, complete in this genome)
Step 1: Carbamoyl phosphate + L-Ornithine <=> L-Citrulline. Carbamoyl phosphate + L-Ornithine <=> Orthophosphate + L-Citrulline (R01398, EC 2.1.3.3). Catalysed by ornithine carbamoyltransferase: argF (MRB58_12835).
Step 2: L-Citrulline + L-Aspartate <=> N-(L-Arginino)succinate. ATP + L-Citrulline + L-Aspartate <=> AMP + Diphosphate + N-(L-Arginino)succinate (R01954, EC 6.3.4.5). Catalysed by argininosuccinate synthase: MRB58_12990.
Step 3: N-(L-Arginino)succinate <=> L-Arginine + Fumarate. N-(L-Arginino)succinate <=> Fumarate + L-Arginine (R01086, EC 4.3.2.1). Catalysed by argininosuccinate lyase: argH (MRB58_07770).

Ectoine degradation, ectoine => aspartate (module M00919, complete in this genome)
Step 1: Ectoine <=> N(alpha)-Acetyl-L-2,4-diaminobutyrate. Ectoine + H2O <=> N(alpha)-Acetyl-L-2,4-diaminobutyrate (R09800, EC 3.5.4.44). Catalysed by ectoine hydrolase: doeA (MRB58_12640).
Step 2: N(alpha)-Acetyl-L-2,4-diaminobutyrate <=> L-2,4-Diaminobutanoate. N(alpha)-Acetyl-L-2,4-diaminobutyrate + H2O <=> L-2,4-Diaminobutanoate + Acetate (R09801, EC 3.5.1.125). Catalysed by N2-acetyl-L-2,4-diaminobutanoate deacetylase: doeB (MRB58_12635).
Step 3: L-2,4-Diaminobutanoate <=> L-Aspartate 4-semialdehyde. L-Glutamate + L-Aspartate 4-semialdehyde <=> 2-Oxoglutarate + L-2,4-Diaminobutanoate (R06977, EC 2.6.1.76). Catalysed by L-2,4-diaminobutyrate transaminase: MRB58_08325, MRB58_12695.
Step 4: L-Aspartate 4-semialdehyde <=> L-Aspartate. Reaction R09805. No gene is listed for this step.

UDP-Xyl/L-Ara biosynthesis, UDP-Glc => UDP-Xyl => UDP-L-Ala (module M00997, complete in this genome)
Step 1: UDP-glucose <=> UDP-glucuronate. UDP-glucose + H2O + 2 NAD+ <=> UDP-glucuronate + 2 NADH + 2 H+ (R00286, EC 1.1.1.22). Catalysed by UDPglucose 6-dehydrogenase: MRB58_08675, MRB58_24530.
Step 2: UDP-glucuronate <=> UDP-D-xylose. UDP-glucuronate <=> UDP-D-xylose + CO2 (R01384, EC 4.1.1.35). Catalysed by UDP-glucuronate decarboxylase: MRB58_12370.
Step 3: UDP-D-xylose <=> UDP-L-arabinose. UDP-L-arabinose <=> UDP-D-xylose (R01473, EC 5.1.3.5). Catalysed by UDP-arabinose 4-epimerase: galE (MRB58_11470).

GDP-D-Rha biosynthesis, GDP-Man => GDP-D-Rha (module M01018, complete in this genome)
Step 1: GDP-mannose <=> GDP-4-dehydro-6-deoxy-D-mannose. GDP-mannose <=> GDP-4-dehydro-6-deoxy-D-mannose + H2O (R00888, EC 4.2.1.47). Catalysed by GDPmannose 4,6-dehydratase: gmd (MRB58_02730).
Step 2: GDP-4-dehydro-6-deoxy-D-mannose <=> GDP-6-deoxy-D-mannose. GDP-6-deoxy-D-mannose + NAD+ <=> GDP-4-dehydro-6-deoxy-D-mannose + NADH + H+ (R03397, EC 1.1.1.281). Catalysed by GDP-4-dehydro-6-deoxy-D-mannose reductase: MRB58_13375. Alternatively: GDP-6-deoxy-D-mannose + NADP+ <=> GDP-4-dehydro-6-deoxy-D-mannose + NADPH + H+ (R03399, EC 1.1.1.281). Catalysed by GDP-4-dehydro-6-deoxy-D-mannose reductase: MRB58_13375.

Cysteine biosynthesis, serine => cysteine (module M00021, complete in this genome)
Step 1: L-Serine <=> O-Acetyl-L-serine. L-Serine + Acetyl-CoA <=> O-Acetyl-L-serine + CoA (R00586, EC 2.3.1.30). Catalysed by serine O-acetyltransferase: cysE (MRB58_14835).
Step 2: O-Acetyl-L-serine + Hydrogen sulfide <=> L-Cysteine. O-Acetyl-L-serine + Hydrogen sulfide <=> L-Cysteine + Acetate (R00897, EC 2.5.1.47). Catalysed by cysteine synthase: MRB58_05805, MRB58_16820.

Polyamine biosynthesis, arginine => ornithine => putrescine (module M00134, complete in this genome)
Step 1: L-Arginine <=> L-Ornithine. L-Arginine + H2O <=> L-Ornithine + Urea (R00551, EC 3.5.3.1). Catalysed by arginase: rocF (MRB58_17150).
Step 2: L-Ornithine <=> Putrescine. L-Ornithine <=> Putrescine + CO2 (R00670, EC 4.1.1.17). Catalysed by ornithine decarboxylase: MRB58_01940.

Glutathione biosynthesis, glutamate => glutathione (module M00118, complete in this genome)
Step 1: L-Glutamate <=> gamma-L-Glutamyl-L-cysteine. ATP + L-Glutamate + L-Cysteine <=> ADP + Orthophosphate + gamma-L-Glutamyl-L-cysteine (R00894, EC 6.3.2.2). Catalysed by glutamate---cysteine ligase: MRB58_05430.
Step 2: gamma-L-Glutamyl-L-cysteine <=> Glutathione. ATP + gamma-L-Glutamyl-L-cysteine + Glycine <=> ADP + Orthophosphate + Glutathione (R00497, EC 6.3.2.3). Catalysed by glutathione synthase: gshB (MRB58_09625).

Assimilatory nitrate reduction, nitrate => ammonia (module M00531, complete in this genome)
Step 1: Nitrate <=> Nitrite. Reaction R00791 or R00794 or R00796 or R00798. No gene is listed for this step.
Step 2: Nitrite <=> Ammonia. Ammonia + 3 NAD+ + 2 H2O <=> Nitrite + 3 NADH + 3 H+ (R00787, EC 1.7.1.4). Catalysed by nitrite reductase [NAD(P)H] small subunit: nirD (MRB58_15405); nitrite reductase [NAD(P)H] large subunit: nirB (MRB58_15400). Alternatively: Ammonia + 3 NADP+ + 2 H2O <=> Nitrite + 3 NADPH + 3 H+ (R00789, EC 1.7.1.4). Catalysed by nitrite reductase [NAD(P)H] small subunit: nirD; nitrite reductase [NAD(P)H] large subunit: nirB.

CAM (Crassulacean acid metabolism), light (module M00169, complete in this genome)
Step 1: (S)-Malate <=> Pyruvate + CO2. (S)-Malate + NADP+ <=> Pyruvate + CO2 + NADPH + H+ (R00216, EC 1.1.1.40). Catalysed by malate dehydrogenase (oxaloacetate-decarboxylating)(NADP+): MRB58_17335, MRB58_21855.
Step 2: Pyruvate <=> Phosphoenolpyruvate. ATP + Pyruvate + Orthophosphate <=> AMP + Phosphoenolpyruvate + Diphosphate (R00206, EC 2.7.9.1). Catalysed by pyruvate, orthophosphate dikinase: ppdK (MRB58_05770).

Proline degradation, proline => glutamate (module M00970, complete in this genome)
Step 1: L-Proline <=> (S)-1-Pyrroline-5-carboxylate. L-Proline + Quinone <=> (S)-1-Pyrroline-5-carboxylate + Hydroquinone (R01253, EC 1.5.5.2). Catalysed by RHH-type transcriptional regulator, proline utilization regulon repressor / proline dehydrogenase / delta 1-pyrroline-5-carboxylate dehydrogenase: putA (MRB58_07650).
Step 2: (S)-1-Pyrroline-5-carboxylate <=> L-Glutamate 5-semialdehyde. L-Glutamate 5-semialdehyde <=> (S)-1-Pyrroline-5-carboxylate + H2O (R03314). Non-enzymatic.
Step 3: L-Glutamate 5-semialdehyde <=> L-Glutamate. L-Glutamate 5-semialdehyde + NADP+ + H2O <=> L-Glutamate + NADPH + H+ (R13148, EC 1.2.1.88). Catalysed by RHH-type transcriptional regulator, proline utilization regulon repressor / proline dehydrogenase / delta 1-pyrroline-5-carboxylate dehydrogenase: putA.

Reductive pentose phosphate cycle (Calvin cycle) (module M00165, partly present)
Step 1: CO2 + D-Ribulose 1,5-bisphosphate <=> 3-Phospho-D-glycerate. Reaction R00024. No gene is listed for this step.
Step 2: 3-Phospho-D-glycerate <=> 3-Phospho-D-glyceroyl phosphate. Reaction R01512 (MRB58_18130), as in step 3 of module M00002.
Step 3: 3-Phospho-D-glyceroyl phosphate <=> D-Glyceraldehyde 3-phosphate. Reaction R01061 (gap), as in step 2 of module M00002.
Step 4: D-Glyceraldehyde 3-phosphate <=> Glycerone phosphate. Reaction R01015 (tpiA), as in step 1 of module M00002.
Step 5: D-Glyceraldehyde 3-phosphate + Glycerone phosphate <=> D-Fructose 1,6-bisphosphate. D-Fructose 1,6-bisphosphate <=> Glycerone phosphate + D-Glyceraldehyde 3-phosphate (R01068, EC 4.1.2.13). Catalysed by fructose-bisphosphate aldolase, class I: MRB58_18135.
Step 6: D-Fructose 1,6-bisphosphate <=> D-Fructose 6-phosphate. D-Fructose 1,6-bisphosphate + H2O <=> D-Fructose 6-phosphate + Orthophosphate (R00762, EC 3.1.3.11). Catalysed by fructose-1,6-bisphosphatase II / sedoheptulose-1,7-bisphosphatase: glpX (MRB58_14420).
Step 7: D-Fructose 6-phosphate + D-Glyceraldehyde 3-phosphate <=> D-Erythrose 4-phosphate + D-Xylulose 5-phosphate. Reaction R01067 (tkt, MRB58_12040, MRB58_12045), as in step 1 of module M00007.
Step 8: D-Erythrose 4-phosphate + Glycerone phosphate <=> Sedoheptulose 1,7-bisphosphate. Sedoheptulose 1,7-bisphosphate <=> Glycerone phosphate + D-Erythrose 4-phosphate (R01829, EC 4.1.2.13). Catalysed by fructose-bisphosphate aldolase, class I: MRB58_18135.
Step 9: From the product of step 7: D-Erythrose 4-phosphate + D-Fructose 6-phosphate <=> Sedoheptulose 7-phosphate + D-Glyceraldehyde 3-phosphate. Reaction R08575 (fsa), as in step 2 of module M00007.
Step 10: From the product of step 8: Sedoheptulose 1,7-bisphosphate <=> Sedoheptulose 7-phosphate. Sedoheptulose 1,7-bisphosphate + H2O <=> Sedoheptulose 7-phosphate + Orthophosphate (R01845, EC 3.1.3.11, 3.1.3.37). Catalysed by fructose-1,6-bisphosphatase II / sedoheptulose-1,7-bisphosphatase: glpX.
Step 11: Sedoheptulose 7-phosphate + D-Glyceraldehyde 3-phosphate <=> D-Ribose 5-phosphate + D-Xylulose 5-phosphate. Reaction R01641 (tkt, MRB58_12040, MRB58_12045), as in step 3 of module M00007.
Step 12: D-Ribose 5-phosphate <=> D-Ribulose 5-phosphate. Reaction R01056 (rpiA), as in step 5 of module M00007.
Step 13: From the product of step 11: D-Xylulose 5-phosphate <=> D-Ribulose 5-phosphate. Reaction R01529 (rpe), as in step 4 of module M00007.
Step 14: D-Ribulose 5-phosphate <=> D-Ribulose 1,5-bisphosphate. Reaction R01523. No gene is listed for this step.

3-Hydroxypropionate bi-cycle (module M00376, partly present)
Step 1: Acetyl-CoA <=> Malonyl-CoA. Reaction R00742 (MRB58_04555, accC, MRB58_17580, accD, MRB58_04550, accB), as in step 1 of module M00082.
Step 2: Malonyl-CoA <=> 3-Oxopropanoate. Reaction R00740. No gene is listed for this step.
Step 3: 3-Oxopropanoate <=> 3-Hydroxypropanoate. Reaction R09289. No gene is listed for this step.
Step 4: 3-Hydroxypropanoate <=> 3-Hydroxypropionyl-CoA. Reaction R09286. No gene is listed for this step.
Step 5: 3-Hydroxypropionyl-CoA <=> Propenoyl-CoA. 3-Hydroxypropionyl-CoA <=> Propenoyl-CoA + H2O (R03045, EC 4.2.1.17). Catalysed by enoyl-CoA hydratase: MRB58_16470; 3-hydroxyacyl-CoA dehydrogenase / enoyl-CoA hydratase / 3-hydroxybutyryl-CoA epimerase: MRB58_24100.
Step 6: Propenoyl-CoA <=> Propanoyl-CoA. Propanoyl-CoA + NADP+ <=> Propenoyl-CoA + NADPH + H+ (R00919, EC 1.3.1.-). Catalysed by acrylyl-CoA reductase (NADPH): MRB58_08180.
Step 7: Propanoyl-CoA <=> (S)-Methylmalonyl-CoA. Reaction R01859 (MRB58_10350, MRB58_17735, MRB58_10345, MRB58_17765), as in step 1 of module M00741.
Step 8: (S)-Methylmalonyl-CoA <=> (R)-Methylmalonyl-CoA. Reaction R02765 (mce), as in step 2 of module M00741.
Step 9: (R)-Methylmalonyl-CoA <=> Succinyl-CoA. Reaction R00833 (MRB58_04625, scpA), as in step 3 of module M00741.
Step 10: Succinyl-CoA <=> Succinate. Reaction R00406. No gene is listed for this step.
Step 11: Succinate <=> Fumarate. Reaction R02164 (sdhA, MRB58_07525, sdhC, sdhD), as in step 8 of module M00009.
Step 12: Fumarate <=> (S)-Malate. Reaction R01082 (fumC), as in step 9 of module M00009.
Step 13: (S)-Malate <=> L-Malyl-CoA. Reaction R00406. No gene is listed for this step.
Step 14: L-Malyl-CoA <=> Acetyl-CoA + Glyoxylate. Reaction R00473. No gene is listed for this step.
Step 15: From the product of step 6: Propanoyl-CoA <=> L-erythro-3-Methylmalyl-CoA. Reaction R00934. No gene is listed for this step.
Step 16: L-erythro-3-Methylmalyl-CoA <=> 2-Methylfumaryl-CoA. Reaction R05076. No gene is listed for this step.
Step 17: 2-Methylfumaryl-CoA <=> 3-Methylfumaryl-CoA (R09283, EC 5.4.1.3). Catalysed by 2-methylfumaryl-CoA isomerase: MRB58_00800.
Step 18: 3-Methylfumaryl-CoA <=> (3S)-Citramalyl-CoA. 3-Methylfumaryl-CoA + H2O <=> (3S)-Citramalyl-CoA (R09282, EC 4.2.1.153). Catalysed by 3-methylfumaryl-CoA hydratase: MRB58_12355, MRB58_13700.
Step 19: (3S)-Citramalyl-CoA <=> Acetyl-CoA + Pyruvate (R00237, EC 4.1.3.25). Catalysed by (S)-citramalyl-CoA lyase: MRB58_13915.

Cobalamin biosynthesis, anaerobic, uroporphyrinogen III => sirohydrochlorin => cobyrinate a,c-diamide (module M00924, partly present)
Step 1: Uroporphyrinogen III <=> Precorrin 2. 2 S-Adenosyl-L-methionine + Uroporphyrinogen III <=> 2 S-Adenosyl-L-homocysteine + Precorrin 2 (R03194, EC 2.1.1.107). Catalysed by uroporphyrin-III C-methyltransferase / precorrin-2 dehydrogenase / sirohydrochlorin ferrochelatase: cysG (MRB58_15415).
Step 2: Precorrin 2 <=> Sirohydrochlorin. Precorrin 2 + NAD+ <=> Sirohydrochlorin + NADH + H+ (R03947, EC 1.3.1.76). Catalysed by uroporphyrin-III C-methyltransferase / precorrin-2 dehydrogenase / sirohydrochlorin ferrochelatase: cysG.
Step 3: Sirohydrochlorin <=> Cobalt-sirohydrochlorin. Reaction R05807. No gene is listed for this step.
Step 4: Cobalt-sirohydrochlorin <=> Cobalt-factor III. Reaction R05808. No gene is listed for this step.
Step 5: Cobalt-factor III <=> Cobalt-precorrin 4. S-Adenosyl-L-methionine + Cobalt-factor III + Reduced acceptor <=> S-Adenosyl-L-homocysteine + Cobalt-precorrin 4 + Acceptor (R11580, EC 2.1.1.272). Catalysed by cobalt-precorrin 5A hydrolase / cobalt-factor III methyltransferase / precorrin-3B C17-methyltransferase: cobJ (MRB58_06720).
Step 6: Cobalt-precorrin 4 <=> Cobalt-precorrin 5A. Cobalt-precorrin 4 + S-Adenosyl-L-methionine <=> Cobalt-precorrin 5A + S-Adenosyl-L-homocysteine (R05810, EC 2.1.1.271). Catalysed by precorrin-4/cobalt-precorrin-4 C11-methyltransferase: cobM (MRB58_06725).
Step 7: Cobalt-precorrin 5A <=> Cobalt-precorrin 5B. Cobalt-precorrin 5A + H2O <=> Cobalt-precorrin 5B + Acetaldehyde (R07772, EC 3.7.1.12). Catalysed by cobalt-precorrin 5A hydrolase / cobalt-factor III methyltransferase / precorrin-3B C17-methyltransferase: cobJ.
Step 8: Cobalt-precorrin 5B <=> Cobalt-precorrin 6. Cobalt-precorrin 5B + S-Adenosyl-L-methionine <=> Cobalt-precorrin 6 + S-Adenosyl-L-homocysteine (R07773, EC 2.1.1.195). Catalysed by cobalt-precorrin-5B (C1)-methyltransferase: MRB58_17165.
Step 9: Cobalt-precorrin 6 <=> Cobalt-dihydro-precorrin 6. Cobalt-precorrin 6 + NADH + H+ <=> Cobalt-dihydro-precorrin 6 + NAD+ (R05812, EC 1.3.1.106). Catalysed by precorrin-6A/cobalt-precorrin-6A reductase: cobK (MRB58_17170).
Step 10: Cobalt-dihydro-precorrin 6 <=> Cobalt-precorrin 7. Cobalt-dihydro-precorrin 6 + S-Adenosyl-L-methionine <=> Cobalt-precorrin 7 + S-Adenosyl-L-homocysteine + CO2 (R07774, EC 2.1.1.196). Catalysed by precorrin-6B C5,15-methyltransferase / cobalt-precorrin-6B C5,C15-methyltransferase: cbiE (MRB58_06715).
Step 11: Cobalt-precorrin 7 <=> Cobalt-precorrin 8. Cobalt-precorrin 7 + S-Adenosyl-L-methionine <=> Cobalt-precorrin 8 + S-Adenosyl-L-homocysteine (R07775, EC 2.1.1.289). Catalysed by precorrin-6B C5,15-methyltransferase / cobalt-precorrin-6B C5,C15-methyltransferase: cbiE.
Step 12: Cobalt-precorrin 8 <=> Cobyrinate (R05814, EC 5.4.99.60). Catalysed by precorrin-8X/cobalt-precorrin-8 methylmutase: MRB58_06710.
Step 13: Cobyrinate <=> Cob(II)yrinate a,c diamide. Cobyrinate + 2 L-Glutamine + 2 ATP + 2 H2O <=> Cob(II)yrinate a,c diamide + 2 L-Glutamate + 2 ADP + 2 Orthophosphate (R05815, EC 6.3.5.11). Catalysed by cobyrinic acid a,c-diamide synthase: MRB58_17155.

Histidine biosynthesis, PRPP => histidine (module M00026, partly present)
Step 1: 5-Phospho-alpha-D-ribose 1-diphosphate <=> 1-(5-Phospho-D-ribosyl)-ATP. 1-(5-Phospho-D-ribosyl)-ATP + Diphosphate <=> ATP + 5-Phospho-alpha-D-ribose 1-diphosphate (R01071, EC 2.4.2.17). Catalysed by ATP phosphoribosyltransferase: hisG (MRB58_06940); ATP phosphoribosyltransferase regulatory subunit: MRB58_06935.
Step 2: 1-(5-Phospho-D-ribosyl)-ATP <=> Phosphoribosyl-AMP. 1-(5-Phospho-D-ribosyl)-ATP + H2O <=> Phosphoribosyl-AMP + Diphosphate (R04035, EC 3.6.1.31). Catalysed by phosphoribosyl-ATP pyrophosphohydrolase: MRB58_10120.
Step 3: Phosphoribosyl-AMP <=> 5-(5-Phospho-D-ribosylaminoformimino)-1-(5-phosphoribosyl)-imidazole-4-carboxamide. Phosphoribosyl-AMP + H2O <=> 5-(5-Phospho-D-ribosylaminoformimino)-1-(5-phosphoribosyl)-imidazole-4-carboxamide (R04037, EC 3.5.4.19). Catalysed by phosphoribosyl-AMP cyclohydrolase: hisI (MRB58_18250).
Step 4: 5-(5-Phospho-D-ribosylaminoformimino)-1-(5-phosphoribosyl)-imidazole-4-carboxamide <=> N-(5'-Phospho-D-1'-ribulosylformimino)-5-amino-1-(5''-phospho-D-ribosyl)-4-imidazolecarboxamide (R04640, EC 5.3.1.16). Catalysed by phosphoribosylformimino-5-aminoimidazole carboxamide ribotide isomerase: hisA (MRB58_10130).
Step 5: N-(5'-Phospho-D-1'-ribulosylformimino)-5-amino-1-(5''-phospho-D-ribosyl)-4-imidazolecarboxamide <=> D-erythro-1-(Imidazol-4-yl)glycerol 3-phosphate. N-(5'-Phospho-D-1'-ribulosylformimino)-5-amino-1-(5''-phospho-D-ribosyl)-4-imidazolecarboxamide + L-Glutamine <=> D-erythro-1-(Imidazol-4-yl)glycerol 3-phosphate + 1-(5'-Phosphoribosyl)-5-amino-4-imidazolecarboxamide + L-Glutamate (R04558, EC 4.3.2.10). Catalysed by imidazole glycerol-phosphate synthase subunit HisF: hisF (MRB58_10125); imidazole glycerol-phosphate synthase subunit HisH: hisH (MRB58_10135).
Step 6: D-erythro-1-(Imidazol-4-yl)glycerol 3-phosphate <=> 3-(Imidazol-4-yl)-2-oxopropyl phosphate. D-erythro-1-(Imidazol-4-yl)glycerol 3-phosphate <=> 3-(Imidazol-4-yl)-2-oxopropyl phosphate + H2O (R03457, EC 4.2.1.19). Catalysed by imidazoleglycerol-phosphate dehydratase: hisB (MRB58_10145).
Step 7: 3-(Imidazol-4-yl)-2-oxopropyl phosphate <=> L-Histidinol phosphate. L-Histidinol phosphate + 2-Oxoglutarate <=> 3-(Imidazol-4-yl)-2-oxopropyl phosphate + L-Glutamate (R03243, EC 2.6.1.9). Catalysed by histidinol-phosphate aminotransferase: hisC (MRB58_07715), MRB58_08955, hisC (MRB58_14670).
Step 8: L-Histidinol phosphate <=> L-Histidinol. Reaction R03013. No gene is listed for this step.
Step 9: L-Histidinol <=> L-Histidinal. L-Histidinol + NAD+ <=> L-Histidinal + NADH + H+ (R03012, EC 1.1.1.23). Catalysed by histidinol dehydrogenase: hisD (MRB58_12545), hisD (MRB58_13540).
Step 10: L-Histidinal <=> L-Histidine. L-Histidinal + H2O + NAD+ <=> L-Histidine + NADH + H+ (R01163, EC 1.1.1.23). Catalysed by histidinol dehydrogenase: hisD.

KDO2-lipid A biosynthesis, Raetz pathway, LpxL-LpxM type (module M00060, partly present)
Step 1: UDP-N-acetyl-alpha-D-glucosamine <=> UDP-3-O-(3-hydroxytetradecanoyl)-N-acetylglucosamine. (3R)-3-Hydroxytetradecanoyl-[acyl-carrier protein] + UDP-N-acetyl-alpha-D-glucosamine <=> Acyl-carrier protein + UDP-3-O-(3-hydroxytetradecanoyl)-N-acetylglucosamine (R04567, EC 2.3.1.129). Catalysed by UDP-N-acetylglucosamine acyltransferase: lpxA (MRB58_00910).
Step 2: UDP-3-O-(3-hydroxytetradecanoyl)-N-acetylglucosamine <=> UDP-3-O-(3-hydroxytetradecanoyl)-D-glucosamine. UDP-3-O-(3-hydroxytetradecanoyl)-N-acetylglucosamine + H2O <=> UDP-3-O-(3-hydroxytetradecanoyl)-D-glucosamine + Acetate (R04587, EC 3.5.1.108). Catalysed by UDP-3-O-[3-hydroxymyristoyl] N-acetylglucosamine deacetylase: lpxC (MRB58_17475).
Step 3: UDP-3-O-(3-hydroxytetradecanoyl)-D-glucosamine <=> UDP-2,3-bis(3-hydroxytetradecanoyl)glucosamine. UDP-3-O-(3-hydroxytetradecanoyl)-D-glucosamine + (3R)-3-Hydroxytetradecanoyl-[acyl-carrier protein] <=> UDP-2,3-bis(3-hydroxytetradecanoyl)glucosamine + Acyl-carrier protein (R04550, EC 2.3.1.191). Catalysed by UDP-3-O-[3-hydroxymyristoyl] glucosamine N-acyltransferase: lpxD (MRB58_00920).
Step 4: UDP-2,3-bis(3-hydroxytetradecanoyl)glucosamine <=> Lipid X. UDP-2,3-bis(3-hydroxytetradecanoyl)glucosamine + H2O <=> UMP + Lipid X (R04549, EC 3.6.1.54). Catalysed by UDP-2,3-diacylglucosamine hydrolase: lpxI (MRB58_00905).
Step 5: UDP-2,3-bis(3-hydroxytetradecanoyl)glucosamine + Lipid X <=> Lipid A disaccharide. UDP-2,3-bis(3-hydroxytetradecanoyl)glucosamine + Lipid X <=> UDP + Lipid A disaccharide (R04606, EC 2.4.1.182). Catalysed by lipid-A-disaccharide synthase: MRB58_00900.
Step 6: Lipid A disaccharide <=> 2,3,2'3'-Tetrakis(3-hydroxytetradecanoyl)-D-glucosaminyl-1,6-beta-D-glucosamine 1,4'-bisphosphate. ATP + Lipid A disaccharide <=> ADP + 2,3,2'3'-Tetrakis(3-hydroxytetradecanoyl)-D-glucosaminyl-1,6-beta-D-glucosamine 1,4'-bisphosphate (R04657, EC 2.7.1.130). Catalysed by tetraacyldisaccharide 4'-kinase: lpxK (MRB58_08725).
Step 7: 2,3,2'3'-Tetrakis(3-hydroxytetradecanoyl)-D-glucosaminyl-1,6-beta-D-glucosamine 1,4'-bisphosphate <=> 3-Deoxy-D-manno-octulosonyl-lipid IV(A). 2,3,2'3'-Tetrakis(3-hydroxytetradecanoyl)-D-glucosaminyl-1,6-beta-D-glucosamine 1,4'-bisphosphate + CMP-3-deoxy-D-manno-octulosonate <=> 3-Deoxy-D-manno-octulosonyl-lipid IV(A) + CMP (R04658, EC 2.4.99.12). Catalysed by 3-deoxy-D-manno-octulosonic-acid transferase: MRB58_08720.
Step 8: 3-Deoxy-D-manno-octulosonyl-lipid IV(A) <=> KDO2-lipid IVA. 3-Deoxy-D-manno-octulosonyl-lipid IV(A) + CMP-3-deoxy-D-manno-octulosonate <=> KDO2-lipid IVA + CMP (R05074, EC 2.4.99.13). Catalysed by 3-deoxy-D-manno-octulosonic-acid transferase: MRB58_08720.
Step 9: KDO2-lipid IVA <=> Lauroyl-KDO2-lipid IV(A). Dodecanoyl-[acyl-carrier protein] + KDO2-lipid IVA <=> Lauroyl-KDO2-lipid IV(A) + Acyl-carrier protein (R05146, EC 2.3.1.241). Catalysed by Kdo2-lipid IVA lauroyltransferase/acyltransferase: MRB58_20495, MRB58_22600.
Step 10: Lauroyl-KDO2-lipid IV(A) <=> KDO2-lipid A. Reaction R05075. No gene is listed for this step.
